Pathway: Metabolic pathways - Culicoides brevitarsis (part 4 of 9)
KEGG pathway cbri01100
Organism: Culicoides brevitarsis (Eukaryotes > Animals > Insects > Diptera)
The steps and any description are KEGG's general ones. This genome's genes are matched to them by orthology.

[Sphingosine degradation (module M00100, complete in this genome)]
2) Sphingosine 1-phosphate <=> Ethanolamine phosphate. Sphingosine 1-phosphate <=> Ethanolamine phosphate + Hexadecenal (R06516, EC 4.1.2.27). Catalysed by sphinganine-1-phosphate aldolase: Sply (134833067).

[Glycogen degradation, glycogen => glucose-6P (module M00855, complete in this genome)]
1) Starch <=> D-Glucose 1-phosphate. Starch + Orthophosphate <=> Amylose + D-Glucose 1-phosphate (R02111, EC 2.4.1.1). Catalysed by glycogen phosphorylase: 134826930; glycogen debranching enzyme: 134827567.
2) D-Glucose 1-phosphate <=> D-Glucose 6-phosphate (R08639, EC 5.4.2.2). Catalysed by phosphoglucomutase: Pgm1.

[GDP-L-Fuc biosynthesis, GDP-Man => GDP-L-Fuc (module M01016, complete in this genome)]
1) GDP-mannose <=> GDP-4-dehydro-6-deoxy-D-mannose. GDP-mannose <=> GDP-4-dehydro-6-deoxy-D-mannose + H2O (R00888, EC 4.2.1.47). Catalysed by GDPmannose 4,6-dehydratase: Gmd (134832411).
2) GDP-4-dehydro-6-deoxy-D-mannose <=> GDP-L-fucose. GDP-L-fucose + NADP+ <=> GDP-4-dehydro-6-deoxy-D-mannose + NADPH + H+ (R05692, EC 1.1.1.271). Catalysed by GDP-L-fucose synthase: Gmer (134830710).

[GPI-anchor biosynthesis, core oligosaccharide (module M00065, partly present)]
1) 1-Phosphatidyl-D-myo-inositol <=> (GlcNAc)1 (Ino-P)1. UDP-N-acetyl-D-glucosamine + 1-Phosphatidyl-D-myo-inositol <=> UDP + G00143 (R05916, EC 2.4.1.198). Catalysed by phosphatidylinositol N-acetylglucosaminyltransferase subunit A: PIG-A (134832609); phosphatidylinositol N-acetylglucosaminyltransferase subunit H: PIG-H (134835019); phosphatidylinositol N-acetylglucosaminyltransferase subunit C: PIG-C (134830093); phosphatidylinositol N-acetylglucosaminyltransferase subunit Q: PIG-Q (134833156); phosphatidylinositol N-acetylglucosaminyltransferase subunit P: PIG-P (134828437).
2) (GlcNAc)1 (Ino-P)1 <=> (GlcN)1 (Ino-P)1. G00143 + H2O <=> G00144 + Acetate (R05917, EC 3.5.1.89). Catalysed by N-acetylglucosaminylphosphatidylinositol deacetylase: 134832219, 134834104.
3) (GlcN)1 (Ino-P)1 <=> (GlcN)1 (Ino(acyl)-P)1. G00144 + Palmitoyl-CoA <=> G00145 + CoA (R05918, EC 2.3.-.-). Catalysed by glucosaminylphosphatidylinositol acyltransferase: PIG-Wa (134832640).
4) (GlcN)1 (Ino(acyl)-P)1 <=> (GlcN)1 (Ino(acyl)-P)1 (Man)1. Dolichyl phosphate D-mannose + G00145 <=> Dolichyl phosphate + G00146 (R05919, EC 2.4.1.-). Catalysed by GPI mannosyltransferase 1 subunit M: PIG-M (134830987); GPI mannosyltransferase 1 subunit X: PIG-X (134827902).
5) (GlcN)1 (Ino(acyl)-P)1 (Man)1 <=> (GlcN)1 (Ino(acyl)-P)1 (Man)2. G00146 + Dolichyl phosphate D-mannose <=> G13128 + Dolichyl phosphate (R12350, EC 2.4.1.-). Catalysed by GPI mannosyltransferase 2: PIG-V (134836788).
6) (GlcN)1 (Ino(acyl)-P)1 (Man)2 <=> (GlcN)1 (Ino(acyl)-P)1 (Man)2 (EtN)1 (P)1. G13128 + Phosphatidylethanolamine <=> G00148 + 1,2-Diacyl-sn-glycerol (R12351, EC 2.7.-.-). Catalysed by GPI ethanolamine phosphate transferase 1: 134830475, 134830527.
7) (GlcN)1 (Ino(acyl)-P)1 (Man)2 (EtN)1 (P)1 <=> (GlcN)1 (Ino(acyl)-P)1 (Man)3 (EtN)1 (P)1. Dolichyl phosphate D-mannose + G00148 <=> Dolichyl phosphate + G00149 (R05922, EC 2.4.1.-). Catalysed by GPI mannosyltransferase 3: PIG-B (134829839).
8) (GlcN)1 (Ino(acyl)-P)1 (Man)3 (EtN)1 (P)1 <=> (GlcN)1 (Ino(acyl)-P)1 (Man)3 (EtN)2 (P)2. Phosphatidylethanolamine + G00149 <=> 1,2-Diacyl-sn-glycerol + G13044 (R08107, EC 2.7.-.-). Catalysed by GPI ethanolamine phosphate transferase 2/3 subunit F: PIG-F (134831231); GPI ethanolamine phosphate transferase 3 subunit O: PIG-O (134832320).
9) (GlcN)1 (Ino(acyl)-P)1 (Man)3 (EtN)2 (P)2 <=> (GlcN)1 (Ino(acyl)-P)1 (Man)3 (EtN)3 (P)3. Phosphatidylethanolamine + G13044 <=> 1,2-Diacyl-sn-glycerol + G13152 (R12702, EC 2.7.-.-). Catalysed by GPI ethanolamine phosphate transferase 2/3 subunit F: PIG-F; ethanolamine phosphate transferase 2 subunit G: PIG-G (134832130).

[Photorespiration (module M00532, partly present)]
1) D-Ribulose 1,5-bisphosphate <=> 2-Phosphoglycolate + 3-Phospho-D-glycerate. Reaction R03140. No gene is listed for this step.
2) 2-Phosphoglycolate <=> Glycolate. 2-Phosphoglycolate + H2O <=> Glycolate + Orthophosphate (R01334, EC 3.1.3.18). Catalysed by phosphoglycolate phosphatase: 134828006, 134835993, 134837740.
3) Glycolate + Oxygen <=> Glyoxylate + Hydrogen peroxide (R00475, EC 1.1.3.15). Catalysed by (S)-2-hydroxy-acid oxidase: Hao (134827092).
4) Hydrogen peroxide => Oxygen. 2 Hydrogen peroxide <=> Oxygen + 2 H2O (R00009, EC 1.11.1.6). Catalysed by catalase: 134829216, 134832049.
5) From the product of step 3: Glyoxylate + L-Glutamate <=> 2-Oxoglutarate + Glycine. Glycine + 2-Oxoglutarate <=> Glyoxylate + L-Glutamate (R00372, EC 2.6.1.44). Catalysed by alanine-glyoxylate transaminase / (R)-3-amino-2-methylpropionate-pyruvate transaminase: 134830990; alanine-glyoxylate transaminase / serine-glyoxylate transaminase / serine-pyruvate transaminase: Agxt (134833385).
- Alternative to step 5: Glyoxylate <=> Glycine. L-Alanine + Glyoxylate <=> Pyruvate + Glycine (R00369, EC 2.6.1.44). Catalysed by alanine-glyoxylate transaminase / (R)-3-amino-2-methylpropionate-pyruvate transaminase: 134830990; alanine-glyoxylate transaminase / serine-glyoxylate transaminase / serine-pyruvate transaminase: Agxt.
6) Glycine <=> L-Serine. Reaction R00945 (Shmt), as in step 1 of module M00141.
7) L-Serine + Glyoxylate <=> Hydroxypyruvate + Glycine (R00588, EC 2.6.1.45). Catalysed by alanine-glyoxylate transaminase / serine-glyoxylate transaminase / serine-pyruvate transaminase: Agxt.
8) Hydroxypyruvate <=> D-Glycerate. D-Glycerate + NAD+ <=> Hydroxypyruvate + NADH + H+ (R01388, EC 1.1.1.81). Catalysed by glyoxylate/hydroxypyruvate reductase: 134829784, 134830317, 134838352. Alternatively: D-Glycerate + NADP+ <=> Hydroxypyruvate + NADPH + H+ (R01392, EC 1.1.1.79, 1.1.1.81). Catalysed by glyoxylate/hydroxypyruvate reductase: 134829784, 134830317, 134838352.
9) D-Glycerate <=> 3-Phospho-D-glycerate. Reaction R01514. No gene is listed for this step.
10) From the product of step 7: Glycine <=> Ammonia. Reaction R01221 (134833341, 134828920, 134829320, ppl), as in step 4 of module M00621.

[Tetrahydrofolate biosynthesis, GTP => THF (module M00126, partly present)]
1) GTP <=> Formamidopyrimidine nucleoside triphosphate. Reaction R00428 (Pu), as in step 1 of module M00842.
2) Formamidopyrimidine nucleoside triphosphate <=> 2,5-Diaminopyrimidine nucleoside triphosphate. Reaction R05046 (Pu), as in step 2 of module M00842.
3) 2,5-Diaminopyrimidine nucleoside triphosphate <=> 2,5-Diamino-6-(5'-triphosphoryl-3',4'-trihydroxy-2'-oxopentyl)-amino-4-oxopyrimidine. Reaction R05048 (Pu), as in step 3 of module M00842.
4) 2,5-Diamino-6-(5'-triphosphoryl-3',4'-trihydroxy-2'-oxopentyl)-amino-4-oxopyrimidine <=> 7,8-Dihydroneopterin 3'-triphosphate. Reaction R04639 (Pu), as in step 4 of module M00842.
5) 7,8-Dihydroneopterin 3'-triphosphate <=> Dihydroneopterin phosphate. Reaction R04638. No gene is listed for this step.
6) Dihydroneopterin phosphate <=> 7,8-Dihydroneopterin. Reaction R04621. No gene is listed for this step.
- Alternative to steps 5-6: 7,8-Dihydroneopterin 3'-triphosphate <=> 7,8-Dihydroneopterin. 7,8-Dihydroneopterin 3'-triphosphate + 3 H2O <=> 7,8-Dihydroneopterin + 3 Orthophosphate (R04620, EC 3.1.3.1). Catalysed by alkaline phosphatase: 134826951, 134832531, 134833113, 134833687, 134833786, 134833787, 134834490, 134835073, 134835350, 134836432, 134836936, 134838375.
7) 7,8-Dihydroneopterin <=> 6-(Hydroxymethyl)-7,8-dihydropterin. Reaction R03504. No gene is listed for this step.
8) 6-(Hydroxymethyl)-7,8-dihydropterin <=> 6-Hydroxymethyl-7,8-dihydropterin diphosphate. Reaction R03503. No gene is listed for this step.
9) From the product of step 7: 6-(Hydroxymethyl)-7,8-dihydropterin <=> Dihydropteroate. Reaction R03066. No gene is listed for this step.
10) From the product of step 8: 6-Hydroxymethyl-7,8-dihydropterin diphosphate <=> Dihydropteroate. Reaction R03067. No gene is listed for this step.
11) Dihydropteroate <=> Dihydrofolate. ATP + Dihydropteroate + L-Glutamate <=> ADP + Orthophosphate + Dihydrofolate (R02237, EC 6.3.2.17). Catalysed by folylpolyglutamate synthase: 134829435.
12) Dihydrofolate <=> Tetrahydrofolate. Tetrahydrofolate + NAD+ <=> Dihydrofolate + NADH + H+ (R00936, EC 1.5.1.3). Catalysed by dihydrofolate reductase: Dhfr (134829693). Alternatively: Tetrahydrofolate + NADP+ <=> Dihydrofolate + NADPH + H+ (R00939, EC 1.5.1.3). Catalysed by dihydrofolate reductase: Dhfr.

[Lysine degradation, lysine => saccharopine => acetoacetyl-CoA (module M00032, partly present)]
1) L-Lysine <=> N6-(L-1,3-Dicarboxypropyl)-L-lysine. N6-(L-1,3-Dicarboxypropyl)-L-lysine + NADP+ + H2O <=> L-Lysine + 2-Oxoglutarate + NADPH + H+ (R00716, EC 1.5.1.8). Catalysed by alpha-aminoadipic semialdehyde synthase: LKRSDH (134829268).
2) N6-(L-1,3-Dicarboxypropyl)-L-lysine <=> L-2-Aminoadipate 6-semialdehyde. N6-(L-1,3-Dicarboxypropyl)-L-lysine + NAD+ + H2O <=> L-Glutamate + L-2-Aminoadipate 6-semialdehyde + NADH + H+ (R02313, EC 1.5.1.9). Catalysed by alpha-aminoadipic semialdehyde synthase: LKRSDH.
3) L-2-Aminoadipate 6-semialdehyde <=> L-2-Aminoadipate. L-2-Aminoadipate 6-semialdehyde + NAD+ + H2O <=> L-2-Aminoadipate + NADH + H+ (R03102, EC 1.2.1.31). Catalysed by aldehyde dehydrogenase family 7 member A1: Aldh7A1. Alternatively: L-2-Aminoadipate 6-semialdehyde + NADP+ + H2O <=> L-2-Aminoadipate + NADPH + H+ (R03103, EC 1.2.1.31). Catalysed by aldehyde dehydrogenase family 7 member A1: Aldh7A1.
4) L-2-Aminoadipate <=> 2-Oxoadipate. Reaction R01939. No gene is listed for this step.
5) 2-Oxoadipate + Enzyme N6-(lipoyl)lysine => [Dihydrolipoyllysine-residue succinyltransferase] S-glutaryldihydrolipoyllysine. 2-Oxoadipate + Enzyme N6-(lipoyl)lysine <=> [Dihydrolipoyllysine-residue succinyltransferase] S-glutaryldihydrolipoyllysine + CO2 (R01940, EC 1.2.4.-). Catalysed by 2-oxoadipate dehydrogenase E1 component: 134834931. Alternatively: 2-Oxoadipate + Thiamin diphosphate <=> 4-Carboxy-1-hydroxybutyryl-ThPP + CO2 (R13166, EC 1.2.4.-). Catalysed by 2-oxoadipate dehydrogenase E1 component: 134834931. Then: 4-Carboxy-1-hydroxybutyryl-ThPP + Enzyme N6-(lipoyl)lysine <=> [Dihydrolipoyllysine-residue succinyltransferase] S-glutaryldihydrolipoyllysine + Thiamin diphosphate (R13167, EC 1.2.4.-). Catalysed by 2-oxoadipate dehydrogenase E1 component: 134834931.
6) [Dihydrolipoyllysine-residue succinyltransferase] S-glutaryldihydrolipoyllysine => Glutaryl-CoA. Glutaryl-CoA + Enzyme N6-(dihydrolipoyl)lysine <=> CoA + [Dihydrolipoyllysine-residue succinyltransferase] S-glutaryldihydrolipoyllysine (R02571, EC 2.3.1.61). Catalysed by 2-oxoglutarate dehydrogenase E2 component (dihydrolipoamide succinyltransferase): 134833231.
- Alternative to steps 5-6: 2-Oxoadipate <=> Glutaryl-CoA. 2-Oxoadipate + CoA + NAD+ <=> Glutaryl-CoA + CO2 + NADH + H+ (R01933, EC 1.2.1.-). Catalysed by dihydrolipoyl dehydrogenase: 134828920; 2-oxoglutarate dehydrogenase E2 component (dihydrolipoamide succinyltransferase): 134833231; 2-oxoadipate dehydrogenase E1 component: 134834931.
7) New starting compound: Enzyme N6-(dihydrolipoyl)lysine <=> Enzyme N6-(lipoyl)lysine. Reaction R07618 (134828920), as in step 6 of module M00009.
8) From the product of step 6: Glutaryl-CoA <=> Crotonoyl-CoA. Glutaryl-CoA + Electron-transferring flavoprotein <=> Crotonoyl-CoA + Reduced electron-transferring flavoprotein + CO2 (R02488, EC 1.3.8.6). Catalysed by glutaryl-CoA dehydrogenase: 134830531.
9) Crotonoyl-CoA <=> (S)-3-Hydroxybutanoyl-CoA. Reaction R03026 (Echs1, Mtpalpha), as in step 26 of module M00087.
10) (S)-3-Hydroxybutanoyl-CoA <=> Acetoacetyl-CoA. Reaction R01975. No gene is listed for this step.

[Heparan sulfate degradation (module M00078, partly present)]
1) Heparan sulfate <=> (GlcA)2 (GlcN)1 (GlcNAc)1 (LIdoA)1 (S)4. Reaction R07811. No gene is listed for this step.
2) (GlcA)2 (GlcN)1 (GlcNAc)1 (LIdoA)1 (S)4 <=> (GlcA)2 (GlcN)1 (GlcNAc)1 (LIdoA)1 (S)3. G13034 + H2O <=> G13035 + Sulfate (R07812, EC 3.1.6.13). Catalysed by iduronate 2-sulfatase: Ids.
3) (GlcA)2 (GlcN)1 (GlcNAc)1 (LIdoA)1 (S)3 <=> (GlcA)2 (GlcN)1 (GlcNAc)1 (S)3. G13035 + H2O <=> G13036 + L-Iduronic acid (R07813, EC 3.2.1.76). Catalysed by L-iduronidase: 134834184.
4) (GlcA)2 (GlcN)1 (GlcNAc)1 (S)3 <=> (GlcA)2 (GlcN)1 (GlcNAc)1 (S)2. G13036 + H2O <=> G13037 + Sulfate (R07814, EC 3.10.1.1). Catalysed by N-sulfoglucosamine sulfohydrolase: Sgsh (134831853).
5) (GlcA)2 (GlcN)1 (GlcNAc)1 (S)2 <=> (GlcA)2 (GlcNAc)2 (S)2. Acetyl-CoA + G13037 <=> CoA + G13038 (R07815, EC 2.3.1.78). Catalysed by heparan-alpha-glucosaminide N-acetyltransferase: Hgsnat (134834408).
6) (GlcA)2 (GlcNAc)2 (S)2 <=> (GlcA)2 (GlcNAc)1 (S)2. G13038 + H2O <=> G13039 + N-Acetyl-D-glucosamine (R07816, EC 3.2.1.50). Catalysed by alpha-N-acetylglucosaminidase: 134837273, 134837274, Naglu (134838260).
7) (GlcA)2 (GlcNAc)1 (S)2 <=> (GlcA)2 (GlcNAc)1 (S)1. Reaction R07817. No gene is listed for this step.
8) (GlcA)2 (GlcNAc)1 (S)1 <=> (GlcA)1 (GlcNAc)1 (S)1. G13040 + H2O <=> G09660 + D-Glucuronate (R07818, EC 3.2.1.31). Catalysed by beta-glucuronidase: 134838120.
9) (GlcA)1 (GlcNAc)1 (S)1 <=> (GlcA)1 (GlcNAc)1. G09660 + H2O <=> G02632 + Sulfate (R07819, EC 3.1.6.14). Catalysed by N-acetylglucosamine-6-sulfatase: 134838459.

[De novo pyrimidine biosynthesis, glutamine (+ PRPP) => UMP (module M00051, partly present)]
1) L-Glutamine <=> Carbamoyl phosphate. 2 ATP + L-Glutamine + HCO3- + H2O <=> 2 ADP + Orthophosphate + L-Glutamate + Carbamoyl phosphate (R00575, EC 6.3.5.5). Catalysed by carbamoyl-phosphate synthase / aspartate carbamoyltransferase / dihydroorotase: rudimentary (134829653).
2) Carbamoyl phosphate <=> N-Carbamoyl-L-aspartate. Carbamoyl phosphate + L-Aspartate <=> Orthophosphate + N-Carbamoyl-L-aspartate (R01397, EC 2.1.3.2). Catalysed by carbamoyl-phosphate synthase / aspartate carbamoyltransferase / dihydroorotase: rudimentary.
3) N-Carbamoyl-L-aspartate <=> (S)-Dihydroorotate. (S)-Dihydroorotate + H2O <=> N-Carbamoyl-L-aspartate (R01993, EC 3.5.2.3). Catalysed by carbamoyl-phosphate synthase / aspartate carbamoyltransferase / dihydroorotase: rudimentary.
4) (S)-Dihydroorotate <=> Orotate. (S)-Dihydroorotate + Quinone <=> Orotate + Hydroquinone (R01868, EC 1.3.5.2). Catalysed by dihydroorotate dehydrogenase: Dhod (134828925), 134837806.
5) Orotate + 5-Phospho-alpha-D-ribose 1-diphosphate <=> Orotidine 5'-phosphate. Orotidine 5'-phosphate + Diphosphate <=> Orotate + 5-Phospho-alpha-D-ribose 1-diphosphate (R01870, EC 2.4.2.10). Catalysed by uridine monophosphate synthetase: r-l (134834505).
6) Orotidine 5'-phosphate <=> UMP. Orotidine 5'-phosphate <=> UMP + CO2 (R00965, EC 4.1.1.23). Catalysed by uridine monophosphate synthetase: r-l.

[Purine degradation, xanthine => urea (module M00546, partly present)]
1) Xanthine <=> Urate. Reaction R02103 (ry, 134828729, 134830217, 134837825), as in step 7 of module M00958. Alternatively: Reaction R02107 (ry, 134828729, 134830217, 134837825), as in step 7 of module M00958.
2) Urate <=> 5-Hydroxyisourate. Urate + Oxygen + H2O <=> 5-Hydroxyisourate + Hydrogen peroxide (R02106, EC 1.7.3.3). Catalysed by urate oxidase: Uro (134829555).
3) 5-Hydroxyisourate <=> 5-Hydroxy-2-oxo-4-ureido-2,5-dihydro-1H-imidazole-5-carboxylate. Reaction R06601. No gene is listed for this step.
4) 5-Hydroxy-2-oxo-4-ureido-2,5-dihydro-1H-imidazole-5-carboxylate <=> (S)-Allantoin. 5-Hydroxy-2-oxo-4-ureido-2,5-dihydro-1H-imidazole-5-carboxylate <=> (S)-Allantoin + CO2 (R06604, EC 4.1.1.97). Catalysed by 2-oxo-4-hydroxy-4-carboxy-5-ureidoimidazoline decarboxylase: 134836526.
5) (S)-Allantoin <=> Allantoate. (S)-Allantoin + H2O <=> Allantoate (R02425, EC 3.5.2.5). Catalysed by allantoinase: 134834339.
6) Allantoate <=> Urea. Allantoate + H2O <=> (S)-Ureidoglycolate + Urea (R02422, EC 3.5.3.4). Catalysed by allantoicase: 134834447.

[beta-Oxidation, peroxisome, VLCFA (module M00861, partly present)]
1) (6Z,9Z,12Z,15Z,18Z,21Z)-Tetracosahexaenoyl-CoA => (2E,6Z,9Z,12Z,15Z,18Z,21Z)-Tetracosaheptaenoyl-CoA. Reaction R07934. No gene is listed for this step.
2) (2E,6Z,9Z,12Z,15Z,18Z,21Z)-Tetracosaheptaenoyl-CoA => (3R,6Z,9Z,12Z,15Z,18Z,21Z)-3-Hydroxytetracosahexaenoyl-CoA. (3R,6Z,9Z,12Z,15Z,18Z,21Z)-3-Hydroxytetracosahexaenoyl-CoA <=> (2E,6Z,9Z,12Z,15Z,18Z,21Z)-Tetracosaheptaenoyl-CoA + H2O (R07935, EC 4.2.1.119). Catalysed by (3R)-3-hydroxyacyl-CoA dehydrogenase / 3a,7a,12a-trihydroxy-5b-cholest-24-enoyl-CoA hydratase / enoyl-CoA hydratase 2: Mfe2 (134830486).
3) (3R,6Z,9Z,12Z,15Z,18Z,21Z)-3-Hydroxytetracosahexaenoyl-CoA => (6Z,9Z,12Z,15Z,18Z,21Z)-3-Oxotetracosahexaenoyl-CoA. (3R,6Z,9Z,12Z,15Z,18Z,21Z)-3-Hydroxytetracosahexaenoyl-CoA + NAD+ <=> (6Z,9Z,12Z,15Z,18Z,21Z)-3-Oxotetracosahexaenoyl-CoA + NADH + H+ (R07936, EC 1.1.1.-). Catalysed by (3R)-3-hydroxyacyl-CoA dehydrogenase / 3a,7a,12a-trihydroxy-5b-cholest-24-enoyl-CoA hydratase / enoyl-CoA hydratase 2: Mfe2.
4) (6Z,9Z,12Z,15Z,18Z,21Z)-3-Oxotetracosahexaenoyl-CoA => (4Z,7Z,10Z,13Z,16Z,19Z)-Docosahexaenoyl-CoA. (4Z,7Z,10Z,13Z,16Z,19Z)-Docosahexaenoyl-CoA + Acetyl-CoA <=> CoA + (6Z,9Z,12Z,15Z,18Z,21Z)-3-Oxotetracosahexaenoyl-CoA (R07937, EC 2.3.1.176). Catalysed by sterol carrier protein 2: ScpX (134834411).
5) New starting compound: (6Z,9Z,12Z,15Z,18Z)-Tetracosapentaenoyl-CoA => (2E,6Z,9Z,12Z,15Z,18Z)-Tetracosahexaenoyl-CoA. Reaction R07950. No gene is listed for this step.
6) (2E,6Z,9Z,12Z,15Z,18Z)-Tetracosahexaenoyl-CoA => (3R,6Z,9Z,12Z,15Z,18Z)-3-Hydroxytetracosapentaenoyl-CoA. (3R,6Z,9Z,12Z,15Z,18Z)-3-Hydroxytetracosapentaenoyl-CoA <=> (2E,6Z,9Z,12Z,15Z,18Z)-Tetracosahexaenoyl-CoA + H2O (R07951, EC 4.2.1.119). Catalysed by (3R)-3-hydroxyacyl-CoA dehydrogenase / 3a,7a,12a-trihydroxy-5b-cholest-24-enoyl-CoA hydratase / enoyl-CoA hydratase 2: Mfe2.
7) (3R,6Z,9Z,12Z,15Z,18Z)-3-Hydroxytetracosapentaenoyl-CoA => (6Z,9Z,12Z,15Z,18Z)-3-Oxotetracosapentaenoyl-CoA. (3R,6Z,9Z,12Z,15Z,18Z)-3-Hydroxytetracosapentaenoyl-CoA + NAD+ <=> (6Z,9Z,12Z,15Z,18Z)-3-Oxotetracosapentaenoyl-CoA + NADH + H+ (R07952, EC 1.1.1.-). Catalysed by (3R)-3-hydroxyacyl-CoA dehydrogenase / 3a,7a,12a-trihydroxy-5b-cholest-24-enoyl-CoA hydratase / enoyl-CoA hydratase 2: Mfe2.
8) (6Z,9Z,12Z,15Z,18Z)-3-Oxotetracosapentaenoyl-CoA => (4Z,7Z,10Z,13Z,16Z)-Docosapentaenoyl-CoA. (4Z,7Z,10Z,13Z,16Z)-Docosapentaenoyl-CoA + Acetyl-CoA <=> CoA + (6Z,9Z,12Z,15Z,18Z)-3-Oxotetracosapentaenoyl-CoA (R07953, EC 2.3.1.176). Catalysed by sterol carrier protein 2: ScpX.

[beta-Oxidation, peroxisome, tri/dihydroxycholestanoyl-CoA => choloyl/chenodeoxycholoyl-CoA (module M00862, partly present)]
1) (25S)-3alpha,7alpha,12alpha-Trihydroxy-5beta-cholestan-26-oyl-CoA <=> (24E)-3alpha,7alpha,12alpha-Trihydroxy-5beta-cholest-24-enoyl-CoA. Reaction R08735. No gene is listed for this step.
2) (24E)-3alpha,7alpha,12alpha-Trihydroxy-5beta-cholest-24-enoyl-CoA <=> (24R,25R)-3alpha,7alpha,12alpha,24-Tetrahydroxy-5beta-cholestanoyl-CoA. (24R,25R)-3alpha,7alpha,12alpha,24-Tetrahydroxy-5beta-cholestanoyl-CoA <=> (24E)-3alpha,7alpha,12alpha-Trihydroxy-5beta-cholest-24-enoyl-CoA + H2O (R04813, EC 4.2.1.107). Catalysed by (3R)-3-hydroxyacyl-CoA dehydrogenase / 3a,7a,12a-trihydroxy-5b-cholest-24-enoyl-CoA hydratase / enoyl-CoA hydratase 2: Mfe2.
3) (24R,25R)-3alpha,7alpha,12alpha,24-Tetrahydroxy-5beta-cholestanoyl-CoA <=> 3alpha,7alpha,12alpha-Trihydroxy-5beta-24-oxocholestanoyl-CoA. (24R,25R)-3alpha,7alpha,12alpha,24-Tetrahydroxy-5beta-cholestanoyl-CoA + NAD+ <=> 3alpha,7alpha,12alpha-Trihydroxy-5beta-24-oxocholestanoyl-CoA + NADH + H+ (R04812, EC 1.1.1.-). Catalysed by (3R)-3-hydroxyacyl-CoA dehydrogenase / 3a,7a,12a-trihydroxy-5b-cholest-24-enoyl-CoA hydratase / enoyl-CoA hydratase 2: Mfe2.
4) 3alpha,7alpha,12alpha-Trihydroxy-5beta-24-oxocholestanoyl-CoA <=> Choloyl-CoA. Propanoyl-CoA + Choloyl-CoA <=> CoA + 3alpha,7alpha,12alpha-Trihydroxy-5beta-24-oxocholestanoyl-CoA (R03719, EC 2.3.1.176). Catalysed by sterol carrier protein 2: ScpX.
5) New starting compound: (25S)-3alpha,7alpha-Dihydroxy-5beta-cholestanoyl-CoA <=> (24E)-3alpha,7alpha-Dihydroxy-5beta-cholest-24-enoyl-CoA. Reaction R08740. No gene is listed for this step.
6) (24E)-3alpha,7alpha-Dihydroxy-5beta-cholest-24-enoyl-CoA <=> (24R,25R)-3alpha,7alpha,24-Trihydroxy-5beta-cholestanoyl-CoA. (24E)-3alpha,7alpha-Dihydroxy-5beta-cholest-24-enoyl-CoA + H2O <=> (24R,25R)-3alpha,7alpha,24-Trihydroxy-5beta-cholestanoyl-CoA (R04809, EC 4.2.1.107). Catalysed by (3R)-3-hydroxyacyl-CoA dehydrogenase / 3a,7a,12a-trihydroxy-5b-cholest-24-enoyl-CoA hydratase / enoyl-CoA hydratase 2: Mfe2.
7) (24R,25R)-3alpha,7alpha,24-Trihydroxy-5beta-cholestanoyl-CoA <=> 3alpha,7alpha-Dihydroxy-5beta-24-oxocholestanoyl-CoA. (24R,25R)-3alpha,7alpha,24-Trihydroxy-5beta-cholestanoyl-CoA + NAD+ <=> 3alpha,7alpha-Dihydroxy-5beta-24-oxocholestanoyl-CoA + NADH + H+ (R04810, EC 1.1.1.-). Catalysed by (3R)-3-hydroxyacyl-CoA dehydrogenase / 3a,7a,12a-trihydroxy-5b-cholest-24-enoyl-CoA hydratase / enoyl-CoA hydratase 2: Mfe2.
8) 3alpha,7alpha-Dihydroxy-5beta-24-oxocholestanoyl-CoA <=> Chenodeoxycholoyl-CoA. Propanoyl-CoA + Chenodeoxycholoyl-CoA <=> CoA + 3alpha,7alpha-Dihydroxy-5beta-24-oxocholestanoyl-CoA (R04811, EC 2.3.1.176). Catalysed by sterol carrier protein 2: ScpX.

[Heme biosynthesis, bacteria, glutamyl-tRNA => coproporphyrin III => heme (module M00926, partly present)]
1) L-Glutamyl-tRNA(Glu) <=> (S)-4-Amino-5-oxopentanoate. Reaction R04109. No gene is listed for this step.
2) (S)-4-Amino-5-oxopentanoate <=> 5-Aminolevulinate. Reaction R02272. No gene is listed for this step.
3) 5-Aminolevulinate <=> Porphobilinogen. Reaction R00036 (134836687), as in step 2 of module M00868.
4) Porphobilinogen <=> Hydroxymethylbilane. Reaction R00084 (l(3)02640), as in step 3 of module M00868.
5) Hydroxymethylbilane <=> Uroporphyrinogen III. Reaction R03165 (134829172, 134831868), as in step 4 of module M00868.
6) Uroporphyrinogen III <=> Coproporphyrinogen III. Reaction R03197 (Urod), as in step 5 of module M00868.
7) Coproporphyrinogen III <=> Coproporphyrin III. Coproporphyrinogen III + 3 Oxygen <=> Coproporphyrin III + 3 Hydrogen peroxide (R04178, EC 1.3.3.15). Catalysed by protoporphyrinogen/coproporphyrinogen III oxidase: Ppox.
8) Coproporphyrin III <=> Fe-coproporphyrin III. Fe-coproporphyrin III + 2 H+ <=> Coproporphyrin III + Fe2+ (R11329, EC 4.99.1.9). Catalysed by protoporphyrin/coproporphyrin ferrochelatase: FeCH.
9) Fe-coproporphyrin III <=> Heme. Reaction R11522. No gene is listed for this step.

[N-glycan biosynthesis, complex type (module M00075, partly present)]
1) (GlcNAc)3 (Man)5 (Asn)1 <=> (GlcNAc)3 (Man)3 (Asn)1. G00013 + 2 H2O <=> G00014 + 2 alpha-D-Mannose (R05984, EC 3.2.1.114). Catalysed by alpha-mannosidase II: alpha-Man-IIa (134827818).
2) (GlcNAc)3 (Man)3 (Asn)1 <=> (GlcNAc)4 (Man)3 (Asn)1. UDP-N-acetyl-D-glucosamine + G00014 <=> UDP + G00015 (R05985, EC 2.4.1.143). Catalysed by alpha-1,6-mannosyl-glycoprotein beta-1,2-N-acetylglucosaminyltransferase: Mgat2 (134833122).
3) (GlcNAc)4 (Man)3 (Asn)1 <=> (GlcNAc)5 (Man)3 (Asn)1. UDP-N-acetyl-D-glucosamine + G00015 <=> UDP + G00019 (R05986, EC 2.4.1.144). Catalysed by beta-1,4-mannosyl-glycoprotein beta-1,4-N-acetylglucosaminyltransferase: 134830829.
4) From the product of step 2: (GlcNAc)4 (Man)3 (Asn)1 <=> (GlcNAc)5 (Man)3 (Asn)1. UDP-N-acetyl-D-glucosamine + G00015 <=> UDP + G00020 (R05987, EC 2.4.1.145). Catalysed by alpha-1,3-mannosylglycoprotein beta-1,4-N-acetylglucosaminyltransferase A/B: Mgat4a (134830499).
5) (GlcNAc)5 (Man)3 (Asn)1 <=> (GlcNAc)6 (Man)3 (Asn)1. Reaction R05991. No gene is listed for this step.
6) (GlcNAc)6 (Man)3 (Asn)1 <=> (GlcNAc)7 (Man)3 (Asn)1. Reaction R05992. No gene is listed for this step.
7) From the product of step 2: (GlcNAc)4 (Man)3 (Asn)1 <=> Core fucose. GDP-L-fucose + G00015 <=> GDP + Core fucose (R05988, EC 2.4.1.68). Catalysed by glycoprotein 6-alpha-L-fucosyltransferase: FucT6 (134832816).
8) Core fucose <=> (Gal)2 (GlcNAc)4 (LFuc)1 (Man)3 (Asn)1. Reaction R05989. No gene is listed for this step.
9) (Gal)2 (GlcNAc)4 (LFuc)1 (Man)3 (Asn)1 <=> DS 3. Reaction R05990. No gene is listed for this step.

[NAD biosynthesis, tryptophan => quinolinate => NAD (module M00912, partly present)]
1) L-Tryptophan <=> L-Formylkynurenine. L-Tryptophan + Oxygen <=> L-Formylkynurenine (R00678, EC 1.13.11.11). Catalysed by tryptophan 2,3-dioxygenase: vermilion (134828079).
2) L-Formylkynurenine <=> L-Kynurenine. L-Formylkynurenine + H2O <=> Formate + L-Kynurenine (R01959, EC 3.5.1.9). Catalysed by arylformamidase: 134829760.
3) L-Kynurenine <=> 3-Hydroxy-L-kynurenine. L-Kynurenine + Oxygen + NADPH + H+ <=> 3-Hydroxy-L-kynurenine + NADP+ + H2O (R01960, EC 1.14.13.9). Catalysed by kynurenine 3-monooxygenase: cn (134831068).
4) 3-Hydroxy-L-kynurenine <=> 3-Hydroxyanthranilate. Reaction R02668. No gene is listed for this step.
5) 3-Hydroxyanthranilate <=> 2-Amino-3-carboxymuconate semialdehyde. Reaction R02665. No gene is listed for this step.
6) 2-Amino-3-carboxymuconate semialdehyde <=> Quinolinate. Quinolinate + H2O <=> 2-Amino-3-carboxymuconate semialdehyde (R04293). Non-enzymatic.
7) Quinolinate <=> Nicotinate D-ribonucleotide. Reaction R03348. No gene is listed for this step.
8) Nicotinate D-ribonucleotide <=> Deamino-NAD+. ATP + Nicotinate D-ribonucleotide <=> Diphosphate + Deamino-NAD+ (R03005, EC 2.7.7.1, 2.7.7.18). Catalysed by nicotinamide mononucleotide adenylyltransferase: Nmnat (134830221).
9) Deamino-NAD+ <=> NAD+. ATP + Deamino-NAD+ + L-Glutamine + H2O <=> AMP + Diphosphate + NAD+ + L-Glutamate (R00257, EC 6.3.5.1). Catalysed by NAD+ synthase (glutamine-hydrolysing): Nadsyn (134836039).

[Catecholamine biosynthesis, tyrosine => dopamine => noradrenaline => adrenaline (module M00042, partly present)]
1) L-Tyrosine <=> 3,4-Dihydroxy-L-phenylalanine. L-Tyrosine + Oxygen <=> 3,4-Dihydroxy-L-phenylalanine + H2O (R00731, EC 1.14.18.1). Catalysed by tyrosinase: 134836393. Alternatively: Tetrahydrobiopterin + L-Tyrosine + Oxygen <=> 3,4-Dihydroxy-L-phenylalanine + Dihydrobiopterin + H2O (R01815, EC 1.14.16.2). Catalysed by tyrosine 3-monooxygenase: ple (134832899).
2) 3,4-Dihydroxy-L-phenylalanine <=> Dopamine. 3,4-Dihydroxy-L-phenylalanine <=> Dopamine + CO2 (R02080, EC 4.1.1.28). Catalysed by aromatic-L-amino-acid/L-tryptophan decarboxylase: 134832110.
3) Dopamine <=> L-Noradrenaline. Dopamine + 2 Ascorbate + Oxygen <=> L-Noradrenaline + 2 Monodehydroascorbate + H2O (R02535, EC 1.14.17.1). Catalysed by dopamine beta-monooxygenase: Tbh (134834662).
4) L-Noradrenaline <=> L-Adrenaline. Reaction R02533. No gene is listed for this step.

[Keratan sulfate degradation (module M00079, partly present)]
1) Keratan sulfate <=> (Gal)2 (GlcNAc)2 (S)3. Reaction R07805. No gene is listed for this step.
2) (Gal)2 (GlcNAc)2 (S)3 <=> (Gal)2 (GlcNAc)2 (S)2. Reaction R07806. No gene is listed for this step.
3) (Gal)2 (GlcNAc)2 (S)2 <=> (Gal)1 (GlcNAc)2 (S)2. G01977 + H2O <=> G13073 + D-Galactose (R07807, EC 3.2.1.23). Catalysed by beta-galactosidase: 134833575, 134834316.
4) (Gal)1 (GlcNAc)2 (S)2 <=> (Gal)1 (GlcNAc)2 (S)1. G13073 + H2O <=> G13074 + Sulfate (R07808, EC 3.1.6.14). Catalysed by N-acetylglucosamine-6-sulfatase: 134838459.
5) (Gal)1 (GlcNAc)2 (S)1 <=> (Gal)1 (GlcNAc)1 (S)1. G13074 + H2O <=> G01391 + N-Acetyl-D-glucosamine (R07809, EC 3.2.1.52). Catalysed by hexosaminidase: 134830543, Hexo1 (134832156), 134833809, 134837787.
- Alternative to steps 4-5: (Gal)1 (GlcNAc)2 (S)2 <=> (Gal)1 (GlcNAc)1 (S)1. G13073 + H2O <=> G01391 + N-Acetyl-D-glucosamine 6-sulfate (R07810, EC 3.2.1.52). Catalysed by hexosaminidase: 134830543, Hexo1, 134833809, 134837787.

[Lipoic acid biosynthesis, plants and bacteria, octanoyl-ACP => dihydrolipoyl-E2/H (module M00881, partly present)]
1) Octanoyl-[acp] <=> [Lipoyl-carrier protein E2]-N6-octanoyl-L-lysine. Octanoyl-[acp] + Lipoyl-carrier protein E2 <=> [Lipoyl-carrier protein E2]-N6-octanoyl-L-lysine + Acyl-carrier protein (R12427, EC 2.3.1.181). Catalysed by lipoyltransferase 1: Lipt1.
2) [Lipoyl-carrier protein E2]-N6-octanoyl-L-lysine <=> Enzyme N6-(dihydrolipoyl)lysine. [Lipoyl-carrier protein E2]-N6-octanoyl-L-lysine + [Fe-S] cluster scaffold protein carrying a [4Fe-4S]2+ cluster + 2 S-Adenosyl-L-methionine + 2 Reduced [2Fe-2S] ferredoxin + 8 H+ <=> Enzyme N6-(dihydrolipoyl)lysine + [Fe-S] cluster scaffold protein + 2 Hydrogen sulfide + 4 Fe2+ + 2 L-Methionine + 2 5'-Deoxyadenosine + 2 Oxidized [2Fe-2S] ferredoxin (R12423, EC 2.8.1.8). Catalysed by lipoyl synthase: Las.
3) From the substrate of step 1: Octanoyl-[acp] <=> [Glycine cleavage system H]-N6-octanoyl-L-lysine. Reaction R12428 (Lipt2), as in step 1 of module M00883.
4) [Glycine cleavage system H]-N6-octanoyl-L-lysine <=> Dihydrolipoylprotein. Reaction R12424 (Las), as in step 2 of module M00883.

[Molybdenum cofactor biosynthesis, GTP => molybdenum cofactor (module M00880, partly present)]
1) GTP <=> (8S)-3',8-Cyclo-7,8-dihydroguanosine 5'-triphosphate. GTP + S-Adenosyl-L-methionine + Reduced acceptor <=> (8S)-3',8-Cyclo-7,8-dihydroguanosine 5'-triphosphate + 5'-Deoxyadenosine + L-Methionine + Acceptor (R09394, EC 4.1.99.22). Catalysed by GTP 3',8-cyclase / cyclic pyranopterin monophosphate synthase: Mocs1 (134830929).
2) (8S)-3',8-Cyclo-7,8-dihydroguanosine 5'-triphosphate <=> Precursor Z. (8S)-3',8-Cyclo-7,8-dihydroguanosine 5'-triphosphate + H2O <=> Precursor Z + Diphosphate (R11372, EC 4.6.1.17). Catalysed by GTP 3',8-cyclase / cyclic pyranopterin monophosphate synthase: Mocs1.
3) Precursor Z <=> Molybdopterin. Reaction R09395. No gene is listed for this step.
4) Molybdopterin <=> Adenylated molybdopterin. ATP + Molybdopterin <=> Diphosphate + Adenylated molybdopterin (R09726, EC 2.7.7.75). Catalysed by gephyrin: cin (134827351).
5) Adenylated molybdopterin <=> Molybdoenzyme molybdenum cofactor. Adenylated molybdopterin + Molybdate <=> Molybdoenzyme molybdenum cofactor + AMP + H2O (R09735, EC 2.10.1.1). Catalysed by gephyrin: cin.

[Ornithine-ammonia cycle (module M00978, partly present)]
1) Ammonia <=> L-Glutamine. ATP + L-Glutamate + Ammonia <=> ADP + Orthophosphate + L-Glutamine (R00253, EC 6.3.1.2). Catalysed by glutamine synthetase: Gs1 (134829577), Gs2 (134834590), 134837765.
2) L-Glutamine <=> Carbamoyl phosphate. Reaction R00575 (rudimentary), as in step 1 of module M00051.
3) Carbamoyl phosphate <=> L-Citrulline. Reaction R01398. No gene is listed for this step.
4) L-Citrulline <=> N-(L-Arginino)succinate. ATP + L-Citrulline + L-Aspartate <=> AMP + Diphosphate + N-(L-Arginino)succinate (R01954, EC 6.3.4.5). Catalysed by argininosuccinate synthase: Ass (134830037).
5) N-(L-Arginino)succinate <=> L-Arginine. N-(L-Arginino)succinate <=> Fumarate + L-Arginine (R01086, EC 4.3.2.1). Catalysed by argininosuccinate lyase: Argl (134833531).
6) L-Arginine <=> CO2 + Ammonia. Reaction R13308. No gene is listed for this step.

[Glycogen biosynthesis, glucose-1P => glycogen/starch (module M00854, partly present)]
1) D-Glucose 1-phosphate <=> UDP-glucose. Reaction R00289 (UGP), as in step 3 of module M00549.
2) UDP-glucose <=> Amylose. UDP-glucose + Amylose <=> UDP + Amylose (R00292, EC 2.4.1.11). Catalysed by glycogen synthase: GlyS (134837171).
3) From the substrate of step 1: D-Glucose 1-phosphate <=> ADP-glucose. Reaction R00948. No gene is listed for this step.
4) ADP-glucose <=> Amylose. Reaction R02421. No gene is listed for this step.
